Transport, periplasmatic in Escherichia coli 96 154 (part 4 of 6)
Subsystem of AGORA2 Escherichia coli 96 154, a genome-scale metabolic model of Escherichia coli 96 154, version 2.01. It holds 1158 reactions.

576. Glycyl-L-aspartate diffusion extracellular to periplasm (GLYASPtex)
   Glycyl-L-aspartate [extracellular space] <-> Glycyl-L-aspartate [periplasm]

577. Glycyl-L-aspartate transport via ABC system, periplasmatic (GLYASPabcpp)
   ATP [cytosol] + Glycyl-L-aspartate [periplasm] + H2O [cytosol] -> ADP [cytosol] + Glycyl-L-aspartate [cytosol] + H+ [cytosol] + phosphate [cytosol]

578. glycine betaine diffusion extracellular to periplasm (GLYBtex)
   glycine betaine [extracellular space] <-> glycine betaine [periplasm]

579. Glycine betaine transport via ABC system, periplasmatic (GLYBabcpp)
   ATP [cytosol] + glycine betaine [periplasm] + H2O [cytosol] -> ADP [cytosol] + glycine betaine [cytosol] + H+ [cytosol] + phosphate [cytosol]

580. Glycine betaine transport via proton symport, reversible, periplasmatic (GLYBt2rpp)
   glycine betaine [periplasm] + H+ [periplasm] <-> glycine betaine [cytosol] + H+ [cytosol]

581. Glycerol 3-phosphate diffusion extracellular to periplasm (GLYC3Ptex)
   Glycerol 3-phosphate [extracellular space] <-> Glycerol 3-phosphate [periplasm]

582. sn-Glycerol 3-phosphate transport via ABC system, periplasmatic (GLYC3Pabcpp), EC 3.6.3.20
   ATP [cytosol] + Glycerol 3-phosphate [periplasm] + H2O [cytosol] -> ADP [cytosol] + Glycerol 3-phosphate [cytosol] + H+ [cytosol] + phosphate [cytosol]

583. glycerol-3-phosphate transport in via proton symport irreversible, periplasmatic (GLYC3Ptipp)
   Glycerol 3-phosphate [periplasm] + H+ [periplasm] -> Glycerol 3-phosphate [cytosol] + H+ [cytosol]

584. glycolate diffusion extracellular to periplasm (GLYCLTtex)
   glycolate [extracellular space] <-> glycolate [periplasm]

585. glycolate transport via proton symport, reversible, periplasmatic (GLYCLTt2rpp)
   glycolate [periplasm] + H+ [periplasm] <-> glycolate [cytosol] + H+ [cytosol]

586. Gly-Cys diffusion extracellular to periplasm (GLYCYStex)
   Gly-Cys [extracellular space] <-> Gly-Cys [periplasm]

587. Gly-Cys ABC transporter, periplasmatic (GLYCYSabcpp)
   ATP [cytosol] + Gly-Cys [periplasm] + H2O [cytosol] -> ADP [cytosol] + Gly-Cys [cytosol] + H+ [cytosol] + phosphate [cytosol]

588. Glycerol diffusion extracellular to periplasm (GLYCtex)
   Glycerol [extracellular space] <-> Glycerol [periplasm]

589. Glycerol Transport via Channel, periplasmatic (GLYCtpp)
   Glycerol [cytosol] <-> Glycerol [periplasm]

590. Glycyl-L-glutamine diffusion extracellular to periplasm (GLYGLNtex)
   Glycyl-L-glutamine [extracellular space] <-> Glycyl-L-glutamine [periplasm]

591. Glycyl-L-glutamine transport via ABC system, periplasmatic (GLYGLNabcpp)
   ATP [cytosol] + Glycyl-L-glutamine [periplasm] + H2O [cytosol] -> ADP [cytosol] + Glycyl-L-glutamine [cytosol] + H+ [cytosol] + phosphate [cytosol]

592. Glycyl-L-glutamate diffusion extracellular to periplasm (GLYGLUtex)
   Glycyl-L-glutamate [extracellular space] <-> Glycyl-L-glutamate [periplasm]

593. Glycyl-L-glutamate transport via ABC system, periplasmatic (GLYGLUabcpp)
   ATP [cytosol] + Glycyl-L-glutamate [periplasm] + H2O [cytosol] -> ADP [cytosol] + Glycyl-L-glutamate [cytosol] + H+ [cytosol] + phosphate [cytosol]

594. Glycylleucine diffusion extracellular to periplasm (GLYLEUtex)
   Glycylleucine [extracellular space] <-> Glycylleucine [periplasm]

595. Transport of Glycylleucine by the Apical Pept1 Amino Acid Transporters, periplasmatic (GLYLEUPEPT1tcpp)
   Glycylleucine [periplasm] + H+ [periplasm] -> Glycylleucine [cytosol] + H+ [cytosol]

596. Glycyl-L-methionine diffusion extracellular to periplasm (GLYMETtex)
   Glycyl-L-methionine [extracellular space] <-> Glycyl-L-methionine [periplasm]

597. Glycyl-L-methionine transport via ABC system, periplasmatic (GLYMETabcpp)
   ATP [cytosol] + Glycyl-L-methionine [periplasm] + H2O [cytosol] -> ADP [cytosol] + Glycyl-L-methionine [cytosol] + H+ [cytosol] + phosphate [cytosol]

598. Glycylphenylalanine diffusion extracellular to periplasm (GLYPHEtex)
   Glycylphenylalanine [extracellular space] <-> Glycylphenylalanine [periplasm]

599. Glycyl-L-phenylalanine transport via ABC system, periplasmatic (GLYPHEabcpp)
   ATP [cytosol] + Glycylphenylalanine [periplasm] + H2O [cytosol] -> ADP [cytosol] + Glycylphenylalanine [cytosol] + H+ [cytosol] + phosphate [cytosol]

600. Glycylproline diffusion extracellular to periplasm (GLYPROtex)
   Glycylproline [extracellular space] <-> Glycylproline [periplasm]

601. Glycyl-L-proline transport via ABC system, periplasmatic (GLYPROabcpp)
   ATP [cytosol] + Glycylproline [periplasm] + H2O [cytosol] -> ADP [cytosol] + Glycylproline [cytosol] + H+ [cytosol] + phosphate [cytosol]

602. Glycyl-L-tyrosine diffusion extracellular to periplasm (GLYTYRtex)
   Glycyl-L-tyrosine [extracellular space] <-> Glycyl-L-tyrosine [periplasm]

603. Glycyl-L-tyrosine transport via ABC system, periplasmatic (GLYTYRabcpp)
   ATP [cytosol] + Glycyl-L-tyrosine [periplasm] + H2O [cytosol] -> ADP [cytosol] + Glycyl-L-tyrosine [cytosol] + H+ [cytosol] + phosphate [cytosol]

604. Glycine diffusion extracellular to periplasm (GLYtex)
   Glycine [extracellular space] <-> Glycine [periplasm]

605. Glycine Reversible Transport via Proton Symport, periplasmatic (GLYt2rpp)
   Glycine [periplasm] + H+ [periplasm] <-> Glycine [cytosol] + H+ [cytosol]

606. Gemfibrozil 1-O-Beta-Glucuronide diffusion extracellular to periplasm (GMFL_GLCtex)
   Gemfibrozil 1-O-Beta-Glucuronide [extracellular space] <-> Gemfibrozil 1-O-Beta-Glucuronide [periplasm]

607. Glucuronate transport in via proton symport Gemfibrozil 1-O-Beta-Glucuronide, periplasmatic (GMFL_GLCt2pp)
   Gemfibrozil 1-O-Beta-Glucuronide [periplasm] + H+ [periplasm] -> Gemfibrozil 1-O-Beta-Glucuronide [cytosol] + H+ [cytosol]

608. M3 Glucuronide diffusion extracellular to periplasm (GMFL_MIII_GLCtex)
   M3 Glucuronide [extracellular space] <-> M3 Glucuronide [periplasm]

609. Glucuronate transport in via proton symport M3 Glucuronide, periplasmatic (GMFL_MIII_GLCt2pp)
   M3 Glucuronide [periplasm] + H+ [periplasm] -> M3 Glucuronide [cytosol] + H+ [cytosol]

610. beta-glucuronidase reaction product export Gemfibrozil M3 (Benzoic Acid Metabolite), periplasmatic (GMFL_MIIItepp)
   Gemfibrozil M3 (Benzoic Acid Metabolite) [cytosol] -> Gemfibrozil M3 (Benzoic Acid Metabolite) [periplasm]

611. Gemfibrozil M3 (Benzoic Acid Metabolite) diffusion extracellular to periplasm (GMFL_MIIItex)
   Gemfibrozil M3 (Benzoic Acid Metabolite) [extracellular space] <-> Gemfibrozil M3 (Benzoic Acid Metabolite) [periplasm]

612. M2 Glucuronide diffusion extracellular to periplasm (GMFL_MII_GLCtex)
   M2 Glucuronide [extracellular space] <-> M2 Glucuronide [periplasm]

613. Glucuronate transport in via proton symport M2 Glucuronide, periplasmatic (GMFL_MII_GLCt2pp)
   M2 Glucuronide [periplasm] + H+ [periplasm] -> M2 Glucuronide [cytosol] + H+ [cytosol]

614. beta-glucuronidase reaction product export Gemfibrozil M2 (Benzyl Alcohol Metabolite), periplasmatic (GMFL_MIItepp)
   Gemfibrozil M2 (Benzyl Alcohol Metabolite) [cytosol] -> Gemfibrozil M2 (Benzyl Alcohol Metabolite) [periplasm]

615. Gemfibrozil M2 (Benzyl Alcohol Metabolite) diffusion extracellular to periplasm (GMFL_MIItex)
   Gemfibrozil M2 (Benzyl Alcohol Metabolite) [extracellular space] <-> Gemfibrozil M2 (Benzyl Alcohol Metabolite) [periplasm]

616. M1 Glucuronide diffusion extracellular to periplasm (GMFL_MI_GLCtex)
   M1 Glucuronide [extracellular space] <-> M1 Glucuronide [periplasm]

617. Glucuronate transport in via proton symport M1 Glucuronide, periplasmatic (GMFL_MI_GLCt2pp)
   M1 Glucuronide [periplasm] + H+ [periplasm] -> M1 Glucuronide [cytosol] + H+ [cytosol]

618. beta-glucuronidase reaction product export Gemfibrozil M1 (4-Ring Hydroxylated Metabolite), periplasmatic (GMFL_MItepp)
   Gemfibrozil M1 (4-Ring Hydroxylated Metabolite) [cytosol] -> Gemfibrozil M1 (4-Ring Hydroxylated Metabolite) [periplasm]

619. Gemfibrozil M1 (4-Ring Hydroxylated Metabolite) diffusion extracellular to periplasm (GMFL_MItex)
   Gemfibrozil M1 (4-Ring Hydroxylated Metabolite) [extracellular space] <-> Gemfibrozil M1 (4-Ring Hydroxylated Metabolite) [periplasm]

620. beta-glucuronidase reaction product export Gemfibrozil, periplasmatic (GMFLtepp)
   Gemfibrozil [cytosol] -> Gemfibrozil [periplasm]

621. Gemfibrozil diffusion extracellular to periplasm (GMFLtex)
   Gemfibrozil [extracellular space] <-> Gemfibrozil [periplasm]

622. Guanosine diffusion extracellular to periplasm (GSNtex)
   Guanosine [extracellular space] <-> Guanosine [periplasm]

623. Guanosine Transport in via Proton Symport Reversible, periplasmatic (GSNt2rpp)
   Guanosine [periplasm] + H+ [periplasm] <-> Guanosine [cytosol] + H+ [cytosol]

624. glucuronide-thiomethyl-acetaminophen conjugate diffusion extracellular to periplasm (GTACMPtex)
   glucuronide-thiomethyl-acetaminophen conjugate [extracellular space] <-> glucuronide-thiomethyl-acetaminophen conjugate [periplasm]

625. Glucuronate transport in via proton symport glucuronide-thiomethyl-acetaminophen conjugate, periplasmatic (GTACMPt2pp)
   glucuronide-thiomethyl-acetaminophen conjugate [periplasm] + H+ [periplasm] -> glucuronide-thiomethyl-acetaminophen conjugate [cytosol] + H+ [cytosol]

626. Water diffusion extracellular to periplasm (H2Otex)
   H2O [extracellular space] <-> H2O [periplasm]

627. H2O Transport via Diffusion, periplasmatic (H2Otpp)
   H2O [periplasm] <-> H2O [cytosol]

628. hydrogen transport, periplasmatic (H2tdpp)
   Hydrogen [cytosol] <-> Hydrogen [periplasm]

629. Hydrogen diffusion extracellular to periplasm (H2tex)
   Hydrogen [extracellular space] <-> Hydrogen [periplasm]

630. Hexadecanoate (n-C16:0) diffusion extracellular to periplasm (HDCAtex)
   Hexadecanoate (n-C16:0) [extracellular space] <-> Hexadecanoate (n-C16:0) [periplasm]

631. Hexadecanoate transport via proton symport, periplasmatic (HDCAt2pp)
   H+ [periplasm] + Hexadecanoate (n-C16:0) [periplasm] -> H+ [cytosol] + Hexadecanoate (n-C16:0) [cytosol]

632. hexanesulfonate diffusion extracellular to periplasm (HEXStex)
   hexanesulfonate [extracellular space] <-> hexanesulfonate [periplasm]

633. hexanesulfonate transport via ABC system, periplasmatic (HEXSabcpp)
   ATP [cytosol] + H2O [cytosol] + hexanesulfonate [periplasm] -> ADP [cytosol] + H+ [cytosol] + hexanesulfonate [cytosol] + phosphate [cytosol]

634. Mercury (Hg+2) ABC transporter, periplasmatic (HG2abcpp)
   ATP [cytosol] + H2O [cytosol] + Hg2+ [cytosol] -> ADP [cytosol] + H+ [cytosol] + Hg2+ [periplasm] + phosphate [cytosol]

635. Hg2+ diffusion extracellular to periplasm (HG2tex)
   Hg2+ [extracellular space] <-> Hg2+ [periplasm]

636. L-histidine diffusion extracellular to periplasm (HIS_Ltex)
   L-histidine [extracellular space] <-> L-histidine [periplasm]

637. Transport of L-Histidine by Y+ Transporter, periplasmatic (HISCAT1pp)
   L-histidine [cytosol] <-> L-histidine [periplasm]

638. L-histidine transport via ABC system, periplasmatic (HISabcpp), EC 3.6.3.21
   ATP [cytosol] + H2O [cytosol] + L-histidine [periplasm] -> ADP [cytosol] + H+ [cytosol] + L-histidine [cytosol] + phosphate [cytosol]

639. L histidine transport in via proton symport, periplasmatic (HISt2pp)
   H+ [periplasm] + L-histidine [periplasm] -> H+ [cytosol] + L-histidine [cytosol]

640. Hesperetin 3,7-Diglucuronide diffusion extracellular to periplasm (HST_37_DIGLCtex)
   Hesperetin 3,7-Diglucuronide [extracellular space] <-> Hesperetin 3,7-Diglucuronide [periplasm]

641. Glucuronate transport in via proton symport Hesperetin 3 7-Diglucuronide, periplasmatic (HST_37_DIGLCt2pp)
   H+ [periplasm] + Hesperetin 3,7-Diglucuronide [periplasm] -> H+ [cytosol] + Hesperetin 3,7-Diglucuronide [cytosol]

642. Hesperetin 3-O-Glucuronide 7-Sulfate diffusion extracellular to periplasm (HST_3GLC_7Stex)
   Hesperetin 3-O-Glucuronide 7-Sulfate [extracellular space] <-> Hesperetin 3-O-Glucuronide 7-Sulfate [periplasm]

643. Glucuronate transport in via proton symport Hesperetin 3-O-Glucuronide 7-Sulfate, periplasmatic (HST_3GLC_7St2pp)
   H+ [periplasm] + Hesperetin 3-O-Glucuronide 7-Sulfate [periplasm] -> H+ [cytosol] + Hesperetin 3-O-Glucuronide 7-Sulfate [cytosol]

644. Hesperetin 3-O-Glucuronide (Aglycone Of Hesperidin) diffusion extracellular to periplasm (HST_3_GLCtex)
   Hesperetin 3-O-Glucuronide (Aglycone Of Hesperidin) [extracellular space] <-> Hesperetin 3-O-Glucuronide (Aglycone Of Hesperidin) [periplasm]

645. Glucuronate transport in via proton symport Hesperetin 3-O-Glucuronide (Aglycone Of Hesperidin), periplasmatic (HST_3_GLCt2pp)
   H+ [periplasm] + Hesperetin 3-O-Glucuronide (Aglycone Of Hesperidin) [periplasm] -> H+ [cytosol] + Hesperetin 3-O-Glucuronide (Aglycone Of Hesperidin) [cytosol]

646. beta-glucuronidase reaction product export Hesperetin 3-O-Glucuronide (Aglycone Of Hesperidin), periplasmatic (HST_3_GLCtepp)
   Hesperetin 3-O-Glucuronide (Aglycone Of Hesperidin) [cytosol] -> Hesperetin 3-O-Glucuronide (Aglycone Of Hesperidin) [periplasm]

647. beta-glucuronidase reaction product export Hesperetin 3-O-Sulfate, periplasmatic (HST_3_Stepp)
   Hesperetin 3-O-Sulfate [cytosol] -> Hesperetin 3-O-Sulfate [periplasm]

648. Hesperetin 3-O-Sulfate diffusion extracellular to periplasm (HST_3_Stex)
   Hesperetin 3-O-Sulfate [extracellular space] <-> Hesperetin 3-O-Sulfate [periplasm]

649. Hesperetin 7-O-Glucuronide 3-Sulfate diffusion extracellular to periplasm (HST_7GLC_3Stex)
   Hesperetin 7-O-Glucuronide 3-Sulfate [extracellular space] <-> Hesperetin 7-O-Glucuronide 3-Sulfate [periplasm]

650. Glucuronate transport in via proton symport Hesperetin 7-O-Glucuronide 3-Sulfate, periplasmatic (HST_7GLC_3St2pp)
   H+ [periplasm] + Hesperetin 7-O-Glucuronide 3-Sulfate [periplasm] -> H+ [cytosol] + Hesperetin 7-O-Glucuronide 3-Sulfate [cytosol]

651. Hesperetin 7-O-Glucuronide (Aglycone Of Hesperidin) diffusion extracellular to periplasm (HST_7_GLCtex)
   Hesperetin 7-O-Glucuronide (Aglycone Of Hesperidin) [extracellular space] <-> Hesperetin 7-O-Glucuronide (Aglycone Of Hesperidin) [periplasm]

652. Glucuronate transport in via proton symport Hesperetin 7-O-Glucuronide (Aglycone Of Hesperidin), periplasmatic (HST_7_GLCt2pp)
   H+ [periplasm] + Hesperetin 7-O-Glucuronide (Aglycone Of Hesperidin) [periplasm] -> H+ [cytosol] + Hesperetin 7-O-Glucuronide (Aglycone Of Hesperidin) [cytosol]

653. beta-glucuronidase reaction product export Hesperetin 7-O-Glucuronide (Aglycone Of Hesperidin), periplasmatic (HST_7_GLCtepp)
   Hesperetin 7-O-Glucuronide (Aglycone Of Hesperidin) [cytosol] -> Hesperetin 7-O-Glucuronide (Aglycone Of Hesperidin) [periplasm]

654. beta-glucuronidase reaction product export Hesperetin 7-O-Sulfate, periplasmatic (HST_7_Stepp)
   Hesperetin 7-O-Sulfate [cytosol] -> Hesperetin 7-O-Sulfate [periplasm]

655. Hesperetin 7-O-Sulfate diffusion extracellular to periplasm (HST_7_Stex)
   Hesperetin 7-O-Sulfate [extracellular space] <-> Hesperetin 7-O-Sulfate [periplasm]

656. beta-glucuronidase reaction product export Hesperetin, periplasmatic (HSTtepp)
   Hesperetin [cytosol] -> Hesperetin [periplasm]

657. Hesperetin diffusion extracellular to periplasm (HSTtex)
   Hesperetin [extracellular space] <-> Hesperetin [periplasm]

658. Hypoxanthine diffusion extracellular to periplasm (HXANtex)
   Hypoxanthine [extracellular space] <-> Hypoxanthine [periplasm]

659. Hypoxanthine transport irreversible, periplasmatic (HYXNtipp)
   Hypoxanthine [periplasm] -> Hypoxanthine [cytosol]

660. proton diffusion extracellular to periplasm (Htex)
   H+ [extracellular space] <-> H+ [periplasm]

661. ibuprofen acyl glucuronide diffusion extracellular to periplasm (IBUPGLUCtex)
   ibuprofen acyl glucuronide [extracellular space] <-> ibuprofen acyl glucuronide [periplasm]

662. Glucuronate transport in via proton symport ibuprofen acyl glucuronide, periplasmatic (IBUPGLUCt2pp)
   H+ [periplasm] + ibuprofen acyl glucuronide [periplasm] -> H+ [cytosol] + ibuprofen acyl glucuronide [cytosol]

663. beta-glucuronidase reaction product export ibuprofen-S, periplasmatic (IBUP_Stepp)
   ibuprofen-S [cytosol] -> ibuprofen-S [periplasm]

664. ibuprofen-S diffusion extracellular to periplasm (IBUP_Stex)
   ibuprofen-S [extracellular space] <-> ibuprofen-S [periplasm]

665. L-Idonate diffusion extracellular to periplasm (IDON_Ltex)
   L-Idonate [extracellular space] <-> L-Idonate [periplasm]

666. L-idonate transport via proton symport, reversible, periplasmatic (IDONt2rpp), EC 3.6.3
   H+ [periplasm] + L-Idonate [periplasm] <-> H+ [cytosol] + L-Idonate [cytosol]

667. L-isoleucine diffusion extracellular to periplasm (ILE_Ltex)
   L-isoleucine [extracellular space] <-> L-isoleucine [periplasm]

668. L-isoleucine transport via ABC system, periplasmatic (ILEabcpp)
   ATP [cytosol] + H2O [cytosol] + L-isoleucine [periplasm] -> ADP [cytosol] + H+ [cytosol] + L-isoleucine [cytosol] + phosphate [cytosol]

669. L-isoleucine reversible transport via proton symport, periplasmatic (ILEt2rpp)
   H+ [periplasm] + L-isoleucine [periplasm] <-> H+ [cytosol] + L-isoleucine [cytosol]

670. Indomethacin Glucuronide diffusion extracellular to periplasm (IMN_GLCtex)
   Indomethacin Glucuronide [extracellular space] <-> Indomethacin Glucuronide [periplasm]

671. Glucuronate transport in via proton symport Indomethacin Glucuronide, periplasmatic (IMN_GLCt2pp)
   H+ [periplasm] + Indomethacin Glucuronide [periplasm] -> H+ [cytosol] + Indomethacin Glucuronide [cytosol]

672. beta-glucuronidase reaction product export Indomethacin, periplasmatic (IMNtepp)
   Indomethacin [cytosol] -> Indomethacin [periplasm]

673. Indomethacin diffusion extracellular to periplasm (IMNtex)
   Indomethacin [extracellular space] <-> Indomethacin [periplasm]

674. indole-3-acetate diffusion extracellular to periplasm (IND3ACtex)
   indole-3-acetate [extracellular space] <-> indole-3-acetate [periplasm]

675. Indole-3-acetate transport in via proton symport reversible, periplasmatic (IND3ACt2rpp)
   H+ [periplasm] + indole-3-acetate [periplasm] <-> H+ [cytosol] + indole-3-acetate [cytosol]

676. Indole diffusion extracellular to periplasm (INDOLEtex)
   Indole [extracellular space] <-> Indole [periplasm]

677. Indole transport via proton symport, reversible, periplasmatic (INDOLEt2rpp)
   H+ [periplasm] + Indole [periplasm] <-> H+ [cytosol] + Indole [cytosol]

678. Inosine diffusion extracellular to periplasm (INStex)
   Inosine [extracellular space] <-> Inosine [periplasm]

679. Inosine Transport in via Proton Symport, Reversible, periplasmatic (INSt2pp)
   H+ [periplasm] + Inosine [periplasm] <-> H+ [cytosol] + Inosine [cytosol]

680. Indanyl Glucuronide M1 diffusion extracellular to periplasm (INV_M1tex)
   Indanyl Glucuronide M1 [extracellular space] <-> Indanyl Glucuronide M1 [periplasm]

681. Glucuronate transport in via proton symport Indanyl Glucuronide M1, periplasmatic (INV_M1t2pp)
   H+ [periplasm] + Indanyl Glucuronide M1 [periplasm] -> H+ [cytosol] + Indanyl Glucuronide M1 [cytosol]

682. beta-glucuronidase reaction product export Indinavir, periplasmatic (INVtepp)
   Indinavir [cytosol] -> Indinavir [periplasm]

683. Indinavir diffusion extracellular to periplasm (INVtex)
   Indinavir [extracellular space] <-> Indinavir [periplasm]

684. Isethionic acid diffusion extracellular to periplasm (ISETACtex)
   Isethionic acid [extracellular space] <-> Isethionic acid [periplasm]

685. isethionate transport via ABC system, periplasmatic (ISETACabcpp)
   ATP [cytosol] + H2O [cytosol] + Isethionic acid [periplasm] -> ADP [cytosol] + H+ [cytosol] + Isethionic acid [cytosol] + phosphate [cytosol]

686. Isoniazid diffusion extracellular to periplasm (ISNZDtex)
   Isoniazid [extracellular space] <-> Isoniazid [periplasm]

687. Isoniazid permease, periplasmatic (ISNZDppp)
   Isoniazid [periplasm] <-> Isoniazid [cytosol]

688. Isosorbide 5-Mononitrate 2-Beta-D-Glucuronide diffusion extracellular to periplasm (ISOSORBIDE_5MN_GLCtex)
   Isosorbide 5-Mononitrate 2-Beta-D-Glucuronide [extracellular space] <-> Isosorbide 5-Mononitrate 2-Beta-D-Glucuronide [periplasm]

689. Glucuronate transport in via proton symport Isosorbide 5-Mononitrate 2-Beta-D-Glucuronide, periplasmatic (ISOSORBIDE_5MN_GLCt2pp)
   H+ [periplasm] + Isosorbide 5-Mononitrate 2-Beta-D-Glucuronide [periplasm] -> H+ [cytosol] + Isosorbide 5-Mononitrate 2-Beta-D-Glucuronide [cytosol]

690. beta-glucuronidase reaction product export Isosorbide 5-Mononitrate, periplasmatic (ISOSORBIDE_5MNtepp)
   Isosorbide 5-Mononitrate [cytosol] -> Isosorbide 5-Mononitrate [periplasm]

691. Isosorbide 5-Mononitrate  diffusion extracellular to periplasm (ISOSORBIDE_5MNtex)
   Isosorbide 5-Mononitrate [extracellular space] <-> Isosorbide 5-Mononitrate [periplasm]

692. Ketoprofen Glucuronide diffusion extracellular to periplasm (KPROFEN_GLCtex)
   Ketoprofen Glucuronide [extracellular space] <-> Ketoprofen Glucuronide [periplasm]

693. Glucuronate transport in via proton symport Ketoprofen Glucuronide, periplasmatic (KPROFEN_GLCt2pp)
   H+ [periplasm] + Ketoprofen Glucuronide [periplasm] -> H+ [cytosol] + Ketoprofen Glucuronide [cytosol]

694. beta-glucuronidase reaction product export Ketoprofen (2-(3-Benzoylphenyl)Propionic Acid), periplasmatic (KPROFENtepp)
   Ketoprofen (2-(3-Benzoylphenyl)Propionic Acid) [cytosol] -> Ketoprofen (2-(3-Benzoylphenyl)Propionic Acid) [periplasm]

695. Ketoprofen (2-(3-Benzoylphenyl)Propionic Acid) diffusion extracellular to periplasm (KPROFENtex)
   Ketoprofen (2-(3-Benzoylphenyl)Propionic Acid) [extracellular space] <-> Ketoprofen (2-(3-Benzoylphenyl)Propionic Acid) [periplasm]

696. potassium diffusion extracellular to periplasm (Ktex)
   potassium [extracellular space] <-> potassium [periplasm]

697. potassium transport via uniport reversible (facilitated diffusion), periplasmatic (Kt1rpp)
   potassium [periplasm] <-> potassium [cytosol]

698. potassium proton antiporter irreversible, periplasmatic (Kt3pp)
   H+ [periplasm] + potassium [cytosol] -> H+ [cytosol] + potassium [periplasm]

699. Lactulose diffusion extracellular to periplasm (LACTLtex)
   Lactulose [extracellular space] <-> Lactulose [periplasm]

700. Lactulose transport via proton symport, periplasmatic (LACTLtpp)
   H+ [periplasm] + Lactulose [periplasm] <-> H+ [cytosol] + Lactulose [cytosol]

701. D-lactate diffusion extracellular to periplasm (LAC_Dtex)
   D-lactate [extracellular space] <-> D-lactate [periplasm]

702. D-Lactate Transport via Proton Symport, periplasmatic (D_LACt2pp)
   H+ [periplasm] + D-lactate [periplasm] <-> H+ [cytosol] + D-lactate [cytosol]

703. L-lactate diffusion extracellular to periplasm (LAC_Ltex)
   L-lactate [extracellular space] <-> L-lactate [periplasm]

704. L-Lactate Reversible Transport via Proton Symport, periplasmatic (L_LACt2rpp)
   H+ [periplasm] + L-lactate [periplasm] <-> H+ [cytosol] + L-lactate [cytosol]

705. Lactose diffusion extracellular to periplasm (LCTStex)
   Lactose [extracellular space] <-> Lactose [periplasm]

706. lactose transport via ABC system (import), periplasmatic (LCTSabcpp)
   ATP [cytosol] + H2O [cytosol] + Lactose [periplasm] -> ADP [cytosol] + H+ [cytosol] + Lactose [cytosol] + phosphate [cytosol]

707. Lactose transport via proton symport, periplasmatic (LCTStpp)
   H+ [periplasm] + Lactose [periplasm] <-> H+ [cytosol] + Lactose [cytosol]

708. L-cysteate(1-) diffusion extracellular to periplasm (LCYSTtex)
   L-cysteate(1-) [extracellular space] <-> L-cysteate(1-) [periplasm]

709. L-cysteate transport via ABC system, periplasmatic (LCYSTabcpp)
   L-cysteate(1-) [periplasm] + ATP [cytosol] + H2O [cytosol] -> L-cysteate(1-) [cytosol] + ADP [cytosol] + H+ [cytosol] + phosphate [cytosol]

710. L-leucine diffusion extracellular to periplasm (LEU_Ltex)
   L-leucine [extracellular space] <-> L-leucine [periplasm]

711. L-leucine transport via ABC system, periplasmatic (LEUabcpp)
   ATP [cytosol] + H2O [cytosol] + L-leucine [periplasm] -> ADP [cytosol] + H+ [cytosol] + L-leucine [cytosol] + phosphate [cytosol]

712. L-leucine reversible transport via proton symport, periplasmatic (LEUt2rpp)
   H+ [periplasm] + L-leucine [periplasm] <-> H+ [cytosol] + L-leucine [cytosol]

713. beta-glucuronidase reaction product export Losartan-E3174/ losartan-M6, periplasmatic (LST4EXPtepp)
   Losartan-E3174/ losartan-M6 [cytosol] -> Losartan-E3174/ losartan-M6 [periplasm]

714. Losartan-E3174/ losartan-M6 diffusion extracellular to periplasm (LST4EXPtex)
   Losartan-E3174/ losartan-M6 [extracellular space] <-> Losartan-E3174/ losartan-M6 [periplasm]

715. Losartan-N1-glucuronide diffusion extracellular to periplasm (LSTN1GLUCtex)
   Losartan-N1-glucuronide [extracellular space] <-> Losartan-N1-glucuronide [periplasm]

716. Glucuronate transport in via proton symport Losartan-N1-glucuronide, periplasmatic (LSTN1GLUCt2pp)
   H+ [periplasm] + Losartan-N1-glucuronide [periplasm] -> H+ [cytosol] + Losartan-N1-glucuronide [cytosol]

717. Losartan-M4 (glucuronide derivative) diffusion extracellular to periplasm (LSTNM4tex)
   Losartan-M4 (glucuronide derivative) [extracellular space] <-> Losartan-M4 (glucuronide derivative) [periplasm]

718. Glucuronate transport in via proton symport Losartan-M4 (glucuronide derivative), periplasmatic (LSTNM4t2pp)
   H+ [periplasm] + Losartan-M4 (glucuronide derivative) [periplasm] -> H+ [cytosol] + Losartan-M4 (glucuronide derivative) [cytosol]

719. Losartan-N2-glucuronide / Losartan-M7 diffusion extracellular to periplasm (LSTNM7tex)
   Losartan-N2-glucuronide / Losartan-M7 [extracellular space] <-> Losartan-N2-glucuronide / Losartan-M7 [periplasm]

720. Glucuronate transport in via proton symport Losartan-N2-glucuronide / Losartan-M7, periplasmatic (LSTNM7t2pp)
   H+ [periplasm] + Losartan-N2-glucuronide / Losartan-M7 [periplasm] -> H+ [cytosol] + Losartan-N2-glucuronide / Losartan-M7 [cytosol]

721. beta-glucuronidase reaction product export Losartan, periplasmatic (LSTNtepp)
   Losartan [cytosol] -> Losartan [periplasm]

722. Losartan diffusion extracellular to periplasm (LSTNtex)
   Losartan [extracellular space] <-> Losartan [periplasm]

723. Glycodeoxycholic Acid diffusion extracellular to periplasm (M01989tex)
   Glycodeoxycholic Acid [extracellular space] <-> Glycodeoxycholic Acid [periplasm]

724. Maltohexaose diffusion extracellular to periplasm (MALTHXtex)
   Maltohexaose [extracellular space] <-> Maltohexaose [periplasm]

725. maltohexaose transport via ABC system, periplasmatic (MALTHXabcpp)
   ATP [cytosol] + H2O [cytosol] + Maltohexaose [periplasm] -> ADP [cytosol] + H+ [cytosol] + Maltohexaose [cytosol] + phosphate [cytosol]

726. maltotriose diffusion extracellular to periplasm (MALTTRtex)
   maltotriose [extracellular space] <-> maltotriose [periplasm]

727. Maltotriose transport via ABC system, periplasmatic (MALTTRabcpp), EC 3.6.3
   ATP [cytosol] + H2O [cytosol] + maltotriose [periplasm] -> ADP [cytosol] + H+ [cytosol] + maltotriose [cytosol] + phosphate [cytosol]

728. Maltose diffusion extracellular to periplasm (MALTtex)
   Maltose [extracellular space] <-> Maltose [periplasm]

729. maltose transport via ABC system, periplasmatic (MALTabcpp), EC 3.6.3.19
   ATP [cytosol] + H2O [cytosol] + Maltose [periplasm] -> ADP [cytosol] + H+ [cytosol] + Maltose [cytosol] + phosphate [cytosol]

730. maltose transport via PEP:Pyr PTS, periplasmatic (MALTptspp)
   Maltose [periplasm] + Phosphoenolpyruvate [cytosol] -> Maltose 6-phosphate [cytosol] + Pyruvate [cytosol]

731. (S)-malate(2-) diffusion extracellular to periplasm (MAL_Ltex)
   L-malate [extracellular space] <-> L-malate [periplasm]

732. Malate transport via proton symport (2 H), periplasmatic (MALt2_2pp)
   2 H+ [periplasm] + L-malate [periplasm] -> 2 H+ [cytosol] + L-malate [cytosol]

733. L-malate reversible transport via proton symport, periplasmatic (MALt2rpp)
   H+ [periplasm] + L-malate [periplasm] <-> H+ [cytosol] + L-malate [cytosol]

734. D-Mannose 6-phosphate diffusion extracellular to periplasm (MAN6Ptex)
   D-Mannose 6-phosphate [extracellular space] <-> D-Mannose 6-phosphate [periplasm]

735. Mannose-6-phosphate transport via phosphate antiport, periplasmatic (MAN6Pt6_2pp)
   D-Mannose 6-phosphate [periplasm] + 2 phosphate [cytosol] -> D-Mannose 6-phosphate [cytosol] + 2 phosphate [periplasm]

736. mannotriose (beta-1,4) diffusion extracellular to periplasm (MANTRtex)
   mannotriose (beta-1,4) [extracellular space] <-> mannotriose (beta-1,4) [periplasm]

737. mannotriose transport via ABC transporter, periplasmatic (MANTRabcpp)
   ATP [cytosol] + H2O [cytosol] + mannotriose (beta-1,4) [periplasm] -> ADP [cytosol] + H+ [cytosol] + mannotriose (beta-1,4) [cytosol] + phosphate [cytosol]

738. D-Mannose diffusion extracellular to periplasm (MANtex)
   D-Mannose [extracellular space] <-> D-Mannose [periplasm]

739. mannose transport via ABC transporter, periplasmatic (MANabcpp)
   ATP [cytosol] + H2O [cytosol] + D-Mannose [periplasm] -> ADP [cytosol] + H+ [cytosol] + D-Mannose [cytosol] + phosphate [cytosol]

740. D-mannose transport via PEP:Pyr PTS, periplasmatic (MANptspp)
   D-Mannose [periplasm] + Phosphoenolpyruvate [cytosol] -> D-Mannose 6-phosphate [cytosol] + Pyruvate [cytosol]

741. Midazolam-Glucuronide diffusion extracellular to periplasm (MDZGLCtex)
   Midazolam-Glucuronide [extracellular space] <-> Midazolam-Glucuronide [periplasm]

742. Glucuronate transport in via proton symport Midazolam-glucuronide, periplasmatic (MDZGLCt2pp)
   H+ [periplasm] + Midazolam-Glucuronide [periplasm] -> H+ [cytosol] + Midazolam-Glucuronide [cytosol]

743. Midazolam Glucuronide diffusion extracellular to periplasm (MDZ_GLCtex)
   Midazolam Glucuronide [extracellular space] <-> Midazolam Glucuronide [periplasm]

744. Glucuronate transport in via proton symport Midazolam Glucuronide, periplasmatic (MDZ_GLCt2pp)
   H+ [periplasm] + Midazolam Glucuronide [periplasm] -> H+ [cytosol] + Midazolam Glucuronide [cytosol]

745. beta-glucuronidase reaction product export Midazolam, periplasmatic (MDZtepp)
   Midazolam [cytosol] -> Midazolam [periplasm]

746. Midazolam diffusion extracellular to periplasm (MDZtex)
   Midazolam [extracellular space] <-> Midazolam [periplasm]

747. Melibiose diffusion extracellular to periplasm (MELIBtex)
   Melibiose [extracellular space] <-> Melibiose [periplasm]

748. Melibiose transport in via symport, reversible, periplasmatic (MELIBt2rpp)
   H+ [periplasm] + Melibiose [periplasm] <-> H+ [cytosol] + Melibiose [cytosol]

749. methanol diffusion extracellular to periplasm (MEOHtex)
   methanol [extracellular space] <-> methanol [periplasm]

750. Methanol Diffusion, periplasmatic (MEOHt2pp)
   methanol [periplasm] <-> methanol [cytosol]

751. L-methionyl-L-alanine diffusion extracellular to periplasm (METALAtex)
   L-methionyl-L-alanine [extracellular space] <-> L-methionyl-L-alanine [periplasm]

752. L-methionyl-L-alanine transport via ABC system, periplasmatic (METALAabcpp)
   ATP [cytosol] + H2O [cytosol] + L-methionyl-L-alanine [periplasm] -> ADP [cytosol] + H+ [cytosol] + L-methionyl-L-alanine [cytosol] + phosphate [cytosol]

753. L-methionine-R-sulfoxide diffusion extracellular to periplasm (METSOX_R_Ltex)
   L-methionine-R-sulfoxide [extracellular space] <-> L-methionine-R-sulfoxide [periplasm]

754. L-methionine R-oxide transport via ABC system, periplasmatic (METSOX2abcpp)
   ATP [cytosol] + H2O [cytosol] + L-methionine-R-sulfoxide [periplasm] -> ADP [cytosol] + H+ [cytosol] + L-methionine-R-sulfoxide [cytosol] + phosphate [cytosol]

755. L-Methionine Sulfoxide diffusion extracellular to periplasm (METSOX_S_Ltex)
   L-Methionine Sulfoxide [extracellular space] <-> L-Methionine Sulfoxide [periplasm]

756. L-methionine S-oxide transport via ABC system, periplasmatic (METSOX1abcpp)
   ATP [cytosol] + H2O [cytosol] + L-Methionine Sulfoxide [periplasm] -> ADP [cytosol] + H+ [cytosol] + L-Methionine Sulfoxide [cytosol] + phosphate [cytosol]

757. D-Methionine diffusion extracellular to periplasm (MET_Dtex)
   D-Methionine [extracellular space] <-> D-Methionine [periplasm]

758. D-methionine transport via ABC system, periplasmatic (METDabcpp)
   ATP [cytosol] + H2O [cytosol] + D-Methionine [periplasm] -> ADP [cytosol] + H+ [cytosol] + D-Methionine [cytosol] + phosphate [cytosol]

759. L-methionine diffusion extracellular to periplasm (MET_Ltex)
   L-methionine [extracellular space] <-> L-methionine [periplasm]

760. L-methionine transport via ABC system, periplasmatic (METabcpp)
   ATP [cytosol] + H2O [cytosol] + L-methionine [periplasm] -> ADP [cytosol] + H+ [cytosol] + L-methionine [cytosol] + phosphate [cytosol]

761. magnesium diffusion extracellular to periplasm (MG2tex)
   magnesium [extracellular space] <-> magnesium [periplasm]

762. magnesium transport via ABC system, periplasmatic (MG2abcpp)
   ATP [cytosol] + H2O [cytosol] + magnesium [periplasm] -> ADP [cytosol] + H+ [cytosol] + magnesium [cytosol] + phosphate [cytosol]

763. magnesium transport in/out via permease (no H+), periplasmatic (MGt5pp)
   magnesium [cytosol] <-> magnesium [periplasm]

764. Misonidazole Glucuronide diffusion extracellular to periplasm (MISO_GLCtex)
   Misonidazole Glucuronide [extracellular space] <-> Misonidazole Glucuronide [periplasm]

765. Glucuronate transport in via proton symport Misonidazole Glucuronide, periplasmatic (MISO_GLCt2pp)
   H+ [periplasm] + Misonidazole Glucuronide [periplasm] -> H+ [cytosol] + Misonidazole Glucuronide [cytosol]

766. beta-glucuronidase reaction product export Misonidazole, periplasmatic (MISOtepp)
   Misonidazole [cytosol] -> Misonidazole [periplasm]

767. Misonidazole diffusion extracellular to periplasm (MISOtex)
   Misonidazole [extracellular space] <-> Misonidazole [periplasm]

768. Menaquinone Secretion/ Uptake (Menaquinone 8), periplasmatic (MK8tpp)
   Menaquinone 8 [cytosol] <-> Menaquinone 8 [periplasm]

769. Menaquinone 8 diffusion extracellular to periplasm (MQN8tex)
   Menaquinone 8 [extracellular space] <-> Menaquinone 8 [periplasm]

770. Mn2+ diffusion extracellular to periplasm (MN2tex)
   Mn2+ [extracellular space] <-> Mn2+ [periplasm]

771. manganese transport in via proton symport, periplasmatic (MNt2pp)
   H+ [periplasm] + Mn2+ [periplasm] -> H+ [cytosol] + Mn2+ [cytosol]